Thiamine metabolism in Legionella fallonii LLAP-10
Subsystem of KBase model GCF_000953135.1, a genome-scale metabolic model of Legionella fallonii LLAP-10. It holds 8 reactions and 8 genes.
The model file names no subsystems; reactions are grouped by the subsystem or pathway that their identifiers have in BiGG, VMH, KEGG or MetaCyc, so a group may be only a fragment of its pathway.

1. ATP:4-amino-5-hydroxymethyl-2-methylpyrimidine 5-phosphotransferase (rxn02484_c0), EC 2.7.1.49
   ATP + Toxopyrimidine <=> ADP + H+ + 4-Amino-5-phosphomethyl-2-methylpyrimidine  (cytosol)
   Genes: LFA_RS06525 and LFA_RS03850

2. ATP:4-amino-2-methyl-5-phosphomethylpyrimidine phosphotransferase (rxn03108_c0), EC 2.7.4.7
   ATP + H+ + 4-Amino-5-phosphomethyl-2-methylpyrimidine <=> ADP + 4-Amino-2-methyl-5-diphosphomethylpyrimidine  (cytosol)
   Genes: LFA_RS03850 and LFA_RS06525

3. 2-methyl-4-amino-5-hydroxymethylpyrimidine-diphosphate:4-methyl-5-(2-phosphoethyl)-thiazole 2-methyl-4-aminopyridine-5-methenyltransferase (rxn02305_c0), EC 2.5.1.3
   4-Methyl-5--2-phosphoethyl-thiazole + 4-Amino-2-methyl-5-diphosphomethylpyrimidine <=> PPi + Thiamine phosphate  (cytosol)
   Genes: LFA_RS06525 and LFA_RS03860

4. ATP:thiamin-phosphate phosphotransferase (rxn00438_c0), EC 2.7.4.16
   ATP + H+ + Thiamine phosphate <=> ADP + TPP  (cytosol)
   Genes: LFA_RS09525

5. ATP:thiamine diphosphotransferase (rxn00440_c0), EC 2.7.6.2
   ATP + Thiamin <=> AMP + TPP + H+  (cytosol)
   Genes: LFA_RS02675

6. glycine oxidase (rxn07295_c0), EC 1.4.3.19
   Glycine => 3 H+ + Iminoglycine  (cytosol)
   Genes: LFA_RS06540

7. ATP:4-methyl-5-(2-hydroxyethyl)-thiazole 2-phosphotransferase (rxn03075_c0), EC 2.7.1.50
   ATP + 4-Methyl-5--2-hydroxyethyl-thiazole <=> ADP + H+ + 4-Methyl-5--2-phosphoethyl-thiazole  (cytosol)
   Genes: LFA_RS15920 and LFA_RS03855

8. 1-Deoxy-D-xylulose-5-phosphate pyruvate-lyase (carboxylating) (rxn03909_c0), EC 2.2.1.7
   Pyruvate + H+ + Glyceraldehyde3-phosphate => CO2 + 1-deoxy-D-xylulose5-phosphate  (cytosol)